Lactobacillus paracollinoides strain TMW 1.1994 (Tjmoutinho/Lactobacillus): Folate biosynthesis
Organism: Secundilactobacillus paracollinoides
13 reactions and 10 genes.
The model file names no subsystems; reactions are grouped by the subsystem or pathway that their identifiers have in BiGG, VMH, KEGG or MetaCyc, so a group may be only a fragment of its pathway.

reaction | equation | compartment | EC | gene rule | PMID
2-amino-4-hydroxy-6-(D-erythro-1,2,3-trihydroxypropyl)-7,8-dihydropteridine glycolaldehyde-lyase | Dihydroneopterin <-> Glycolaldehyde + 6-hydroxymethyl dihydropterin | cytosol | 4.1.2.25 | 240427_._20_._peg_._2702 | -
ATP:2-amino-4-hydroxy-6-hydroxymethyl-7,8-dihydropteridine 6'-pyrophosphotransferase | ATP + 6-hydroxymethyl dihydropterin <-> AMP + H+ + 2-Amino-4-hydroxy-6-hydroxymethyl-7-8-dihydropteridinediphosphate | cytosol | 2.7.6.3 | 240427_._20_._peg_._2701 | -
2-amino-4-hydroxy-6-hydroxymethyl-7,8-dihydropteridine-diphosphate:4-aminobenzoate 2-amino-4-hydroxydihydropteridine-6-methenyltransferase | ABEE + 2-Amino-4-hydroxy-6-hydroxymethyl-7-8-dihydropteridinediphosphate -> PPi + H+ + Dihydropteroate | cytosol | 2.5.1.15 | 240427_._20_._peg_._2697 or 240427_._20_._peg_._2692 | -
2-amino-4-hydroxy-6-hydroxymethyl-7,8-dihydropteridine:4-aminobenzoate 2-amino-4-hydroxydihydropteridine-6-methenyltransferase | ABEE + 6-hydroxymethyl dihydropterin <-> H2O + Dihydropteroate | cytosol | 2.5.1.15 | 240427_._20_._peg_._2697 or 240427_._20_._peg_._2692 | -
7,8-dihydropteroate:L-glutamate ligase (ADP-forming) | ATP + L-Glutamate + Dihydropteroate -> ADP + Phosphate + H+ + Dihydrofolate | cytosol | 6.3.2.12, 6.3.2.17 | (240427_._20_._peg_._2699 or 240427_._20_._peg_._850) and (240427_._20_._peg_._2699 or 240427_._20_._peg_._850) | -
5,6,7,8-tetrahydrobiopterin:NAD+ oxidoreductase | NADH + H+ + Dihydrobiopterin <-> NAD + Tetrahydrobiopterin | cytosol | 1.5.1.34, 1.6.99.7 | 240427_._20_._peg_._2776 | -
5,6,7,8-tetrahydrobiopterin:NADP+ oxidoreductase | NADPH + H+ + Dihydrobiopterin <-> NADP + Tetrahydrobiopterin | cytosol | 1.5.1.34 | 240427_._20_._peg_._2776 | -
chorismate:L-glutamine aminotransferase | L-Glutamine + Chorismate <-> L-Glutamate + ADC | cytosol | 2.6.1.85 | 240427_._20_._peg_._3208 | -
Tetrahydrofolate:L-glutamate gamma-ligase (ADP-forming) | ATP + L-Glutamate + Tetrahydrofolate -> ADP + Phosphate + H+ + THF-L-glutamate | cytosol | 6.3.2.17 | (240427_._20_._peg_._2699 or 240427_._20_._peg_._850) and (240427_._20_._peg_._2699 or 240427_._20_._peg_._850) | -
GTP 8,9-hydrolase | H2O + GTP -> Formamidopyrimidine nucleoside triphosphate | cytosol | 3.5.4.16 | 240427_._20_._peg_._2700 or 240427_._20_._peg_._1279 | -
formamidopyrimidine nucleoside triphosphate amidohydrolase | H2O + Formamidopyrimidine nucleoside triphosphate <-> Formate + H+ + 2,5-Diaminopyrimidine nucleoside triphosphate | cytosol | 3.5.4.16 | 240427_._20_._peg_._2700 or 240427_._20_._peg_._1279 | -
2,5-Diaminopyrimidine nucleoside triphosphate mutase | 2,5-Diaminopyrimidine nucleoside triphosphate <-> 2,5-Diamino-6-(5'-triphosphoryl-3',4'-trihydroxy-2'-oxopentyl)- amino-4-oxopyrimidine | cytosol | 3.5.4.16 | 240427_._20_._peg_._2700 or 240427_._20_._peg_._1279 | -
2-Amino-4-hydroxy-6-(erythro-1,2,3-trihydroxypropyl) dihydropteridine triphosphate hydrolase | 2,5-Diamino-6-(5'-triphosphoryl-3',4'-trihydroxy-2'-oxopentyl)- amino-4-oxopyrimidine -> H2O + 7,8-Dihydroneopterin 3'-triphosphate | cytosol | 3.5.4.16 | 240427_._20_._peg_._2700 or 240427_._20_._peg_._1279 | -